# ABC transporters - Streptomyces sp. Mg1
KEGG pathway strm02010
Organism: Streptomyces sp. Mg1 (Prokaryotes > Bacteria > Actinomycetota > Streptomyces)
Projected from a reference pathway through KEGG orthologs, so not all of it need apply to this organism.
Class: Environmental Information Processing > Membrane transport

The ATP-binding cassette (ABC) transporters form one of the largest known protein families, and are widespread in bacteria, archaea, and eukaryotes. They couple ATP hydrolysis to active transport of a wide variety of substrates such as ions, sugars, lipids, sterols, peptides, proteins, and drugs. The structure of a prokaryotic ABC transporter usually consists of three components; typically two integral membrane proteins each having six transmembrane segments, two peripheral proteins that bind and hydrolyze ATP, and a periplasmic (or lipoprotein) substrate-binding protein. Many of the genes for the three components form operons as in fact observed in many bacterial and archaeal genomes. On the other hand, in a typical eukaryotic ABC transporter, the membrane spanning protein and the ATP-binding protein are fused, forming a multi-domain protein with the membrane-spanning domain (MSD) and the nucleotide-binding domain (NBD).

Interactions and regulation (reference wiring, genes placed by orthology)
* Orthophosphate is linked to the complex of pstB + M444_16625 [pstA] + M444_16620 [pstC] + M444_16615 [pstS] (relation type not given).
* Teichoic acid is linked to the complex of M444_14115 [tagH]/M444_28155 [tagH] + M444_14110 [tagG]/M444_28150 [tagG] (relation type not given).
* Alkanesulfonate is linked to the complex of M444_26755 [ssuB] + M444_26750 [ssuC] + M444_26760 [ssuA] (relation type not given).
* Hemine is linked to the complex of M444_27260 [hrtA] + M444_27255 [hrtB] (relation type not given).
* Oleandomycin is linked to the complex of M444_11495 [oleC4] + M444_11500 [oleC5] (relation type not given).
* Spermidine/Putrescine is linked to the complex of M444_25075 [potA] + M444_25080 [potB] + M444_25085 [potC] + M444_25020 [potD]/M444_25070 [potD] (relation type not given).
* Thiamine is linked to the complex of M444_24980 [thiQ] + M444_24975 [thiP] + M444_24970 [thiB] (relation type not given).
* Molybdate is linked to the complex of M444_06190 [modC] + M444_06185 [modA] (relation type not given).
* L-Glutamate is linked to the complex of M444_25495 [gluA]/M444_27340 [gluA] + M444_25480 [gluD]/M444_27355 [gluD] + M444_25485 [gluC]/M444_27350 [gluC] + M444_25490 [gluB]/M444_27345 [gluB]/M444_30560 [gluB] (relation type not given).
* 2-Aminoethylphosphonate is linked to the complex of M444_13600 [phnV] + M444_13610 [phnT] + M444_13595 [phnS] + M444_13605 [phnU] (relation type not given).
* Maltose/Maltodextrin is linked to M444_16330 [msmX] (relation type not given).
* Betaine/Choline/L-Proline is linked to the complex of M444_28830 [proV]/M444_31140 [proV] + M444_28835 [proW]/M444_31145 [proW] + M444_28840 [proX]/M444_31145 [proW] (relation type not given).
* Betaine/Choline/L-Proline is linked to the complex of M444_19535 [opuA] + M444_19540 [opuBD]/M444_19545 [opuBD] + M444_19550 [opuC] (relation type not given).
* Galactose oligosaccharide/Cyclomaltodextrin/Maltodextrin is linked to the complex of M444_16330 [msmX] + M444_11370 [ganQ] + M444_11375 [ganP] + M444_11380 [cycB] (relation type not given).
* L-Valine/L-Leucine/L-Isoleucine is linked to the complex of M444_10160 [livF] + M444_10155 [livG]/M444_27745 [livG] + M444_10150 [livM] + M444_10145 [livH] + M444_10140 [livK]/M444_15855 [livK]/M444_27755 [livK] (relation type not given).
* Melibiose/Raffinose/Isomaltotriose is linked to M444_16330 [msmX] (relation type not given).
* Mannitol/D-Sorbitol is linked to M444_16330 [msmX] (relation type not given).
* D-Methionine is linked to the complex of M444_08165 [metN] + M444_08160 [metI] + M444_08155 [metQ] (relation type not given).
* Sucrose/Maltose/alpha,alpha-Trehalose is linked to the complex of M444_14085 [aglE] + M444_16330 [msmX] + M444_14095 [aglG] + M444_14090 [aglF] (relation type not given).
* Oligopeptide is linked to the complex of M444_22340 [oppF]/M444_22395 [oppF] + M444_22335 [oppD]/M444_22390 [oppD] + M444_22330 [oppC]/M444_22385 [oppC] + M444_22325 [oppB]/M444_22380 [oppB] + M444_22320 [oppA]/M444_22375 [oppA] (relation type not given).
* N-Acetyl-D-glucosamine is linked to the complex of M444_26420 [ngcG] + M444_26415 [ngcF] + M444_26410 [ngcE] (relation type not given).
* Cellobiose is linked to the complex of M444_16330 [msmX] + M444_13430 [cebG] + M444_13425 [cebF] + M444_13420 [cebE] (relation type not given).
* Chitobiose is linked to the complex of M444_06650 [chiG] + M444_06655 [chiF] + M444_06660 [chiE] (relation type not given).
* alpha-1,5-L-Arabinobiose/alpha-1,5-L-Arabinotriose/alpha-1,5-L-Arabinotetraose is linked to M444_16330 [msmX] (relation type not given).
* Chitobiose is linked to the complex of M444_22985 [dasC] + M444_22980 [dasB] + M444_22975 [dasA]/M444_29565 [dasA] + M444_16330 [msmX] (relation type not given).
* Coelichelin/Fe-enterobactin is linked to the complex of M444_13335 [desE] + M444_09295 [fepD] + M444_09285 [fepC] + M444_09290 [fepG] (relation type not given).
* D-Glucose/D-Mannose is linked to M444_16330 [msmX] (relation type not given).
* Adenosine/Inosine/Uridine is linked to the complex of M444_21455 [bmpA] + M444_21470 [nupC] + M444_21460 [nupA] + M444_21465 [nupB] (relation type not given).
* Zinc cation is linked to the complex of M444_04930 [znuC]/M444_12340 [znuC] + M444_04935 [znuB]/M444_12345 [znuB] + M444_04940 [znuA]/M444_12335 [znuA] (relation type not given).
* L-Arabinose is linked to the complex of M444_35730 [araG] + M444_35735 [araH] + M444_35725 [araF] (relation type not given).
* D-Xylose is linked to the complex of M444_26440 [xylG] + M444_26445 [xylH] + M444_26435 [xylF] (relation type not given).
* AI-2/D-Ribose/D-Xylose is linked to the complex of M444_00850 [rbsA]/M444_04680 [rbsA] + M444_00845 [rbsC]/M444_04685 [rbsC] + M444_00710 [rbsB] group (M444_00710 [rbsB], M444_00840 [rbsB], M444_00880 [rbsB], M444_04690 [rbsB]) (relation type not given).
* Cobalt ion is linked to the complex of M444_14825 [cbiQ]/M444_24030 [cbiQ] + M444_14830 [cbiM]/M444_24040 [cbiM] + M444_14820 [cbiO]/M444_24025 [cbiO] + M444_24035 [cbiN] (relation type not given).
* Nickel is linked to the complex of M444_14825 [cbiQ]/M444_24030 [cbiQ] + M444_14830 [cbiM]/M444_24040 [cbiM] + M444_14820 [cbiO]/M444_24025 [cbiO] (relation type not given).
* Biotin is linked to M444_12875 [bioY] (relation type not given).
* Biotin is linked to the complex of M444_11780 [ecfT] + M444_12875 [bioY] (relation type not given).
* sn-Glycerol 3-phosphate is linked to M444_37860 [ugpB] (relation type not given).

Genes
* M444_00710: sugar ABC transporter substrate-binding protein [K10439]
* M444_00840: D-ribose-binding protein [K10439]
* M444_00845: ABC transporter permease [K10440]
* M444_00850: ABC transporter ATP-binding protein [K10441; EC 7.5.2.7]
* M444_00860: pyridine nucleotide-disulfide oxidoreductase [K06726; EC 5.4.99.62]
* M444_00880: sugar ABC transporter substrate-binding protein [K10439]
* M444_04680: sugar ABC transporter ATPase [K10441; EC 7.5.2.7]
* M444_04685: ABC transporter permease [K10440]
* M444_04690: sugar ABC transporter substrate-binding protein [K10439]
* M444_04930: ABC transporter [K09817; EC 7.2.2.20]
* M444_04935: ABC transporter [K09816]
* M444_04940: ABC transporter substrate-binding protein [K09815]
* M444_06185: ABC transporter substrate-binding protein [K02020]
* M444_06190: ABC transporter ATPase [K02017, K02018; EC 7.3.2.5]
* M444_06650: ABC transporter permease [K17246]
* M444_06655: ABC transporter permease [K17245]
* M444_06660: ABC transporter substrate-binding protein [K17244]
* M444_08155: metal ABC transporter substrate-binding protein [K02073]
* M444_08160: ABC transporter permease [K02072]
* M444_08165: methionine ABC transporter ATP-binding protein [K02071]
* M444_09285: ABC transporter [K23188; EC 7.2.2.17, 7.2.2.-]
* M444_09290: membrane protein [K23187]
* M444_09295: iron ABC transporter permease [K23186]
* M444_10140: branched-chain amino acid ABC transporter substrate-binding protein [K01999]
* M444_10145: ABC transporter permease [K01997]
* M444_10150: branched-chain amino acid ABC transporter permease [K01998]
* M444_10155: branched-chain amino acid ABC transporter ATP-binding protein [K01995]
* M444_10160: amino acid ABC transporter ATPase [K01996]
* M444_11370: ABC transporter permease [K15772]
* M444_11375: ABC transporter permease [K15771]
* M444_11380: sugar ABC transporter substrate-binding protein [K15770]
* M444_11495: ABC transporter [K18232]
* M444_11500: ABC transporter [K18233]
* M444_11780: cobalt ABC transporter permease [K16785]
* M444_12205: multidrug ABC transporter ATPase [K18887]
* M444_12210: multidrug ABC transporter ATP-binding protein [K18888]
* M444_12335: ABC transporter substrate-binding protein [K09815]
* M444_12340: ABC transporter [K09817; EC 7.2.2.20]
* M444_12345: ABC transporter [K09816]
* M444_12875: biotin biosynthesis protein BioY [K03523]
* M444_13335: ABC transporter substrate-binding protein [K25287]
* M444_13420: sugar-binding protein [K10240]
* M444_13425: ABC transporter permease [K10241]
* M444_13430: sugar ABC transporter permease [K10242]
* M444_13595: 2-aminoethylphosphonate ABC transporter substrate-binding protein [K11081]
* M444_13600: ABC transporter permease [K11082]
* M444_13605: phosphonate ABC transporter permease [K11083]
* M444_13610: phosphonate ABC transporter ATP-binding protein [K11084]
* M444_14045: cell division protein FtsX [K09811]
* M444_14050: ABC transporter [K09812]
* M444_14085: sugar ABC transporter substrate-binding protein [K10232]
* M444_14090: ABC transporter permease [K10233]
* M444_14095: sugar ABC transporter permease [K10234]
* M444_14110: ABC transporter [K09692]
* M444_14115: teichoic acid ABC transporter ATP-binding protein [K09693; EC 7.5.2.4]
* M444_14820: cobalt ABC transporter ATP-binding protein [K02006]
* M444_14825: cobalt ABC transporter permease [K02008]
* M444_14830: cobalt ABC transporter permease [K02007]
* M444_15855: lipoprotein [K01999]
* M444_16330: sugar ABC transporter ATP-binding protein [K10112; EC 7.5.2.-]
* M444_16615: phosphate-binding protein [K02040]
* M444_16620: phosphate ABC transporter permease [K02037]
* M444_16625: phosphate ABC transporter permease [K02038]
* pstB (M444_16630): phosphate ABC transporter ATP-binding protein [K02036; EC 7.3.2.1]
* M444_17530: ABC transporter [K16014]
* M444_19535: glycine/betaine ABC transporter [K05847; EC 7.6.2.9]
* M444_19540: ABC transporter permease [K05846]
* M444_19545: ABC transporter permease [K05846]
* M444_19550: amino acid ABC transporter substrate-binding protein [K05845]
* M444_21455: ABC transporter substrate-binding protein [K07335]
* M444_21460: heme ABC transporter ATP-binding protein [K23537]
* M444_21465: sugar ABC transporter permease [K23535]
* M444_21470: ABC transporter permease [K23536]
* M444_22320: phytase [K15580]
* M444_22325: ABC transporter permease [K15581]
* M444_22330: peptide ABC transporter permease [K15582]
* M444_22335: methionine ABC transporter ATP-binding protein [K15583]
* M444_22340: peptide ABC transporter ATP-binding protein [K10823]
* M444_22375: peptide ABC transporter substrate-binding protein [K15580]
* M444_22380: ABC transporter permease [K15581]
* M444_22385: peptide ABC transporter permease [K15582]
* M444_22390: methionine ABC transporter ATP-binding protein [K15583]
* M444_22395: peptide ABC transporter ATP-binding protein [K10823]
* M444_22975: sugar ABC transporter substrate-binding protein [K17329]
* M444_22980: sugar ABC transporter permease [K17330]
* M444_22985: sugar ABC transporter permease [K17331]
* M444_24025: cobalt ABC transporter [K02006]
* M444_24030: cobalt transporter [K02008]
* M444_24035: cobalamin biosynthesis protein CbiN [K02009]
* M444_24040: cobalt transporter [K02007]
* M444_24970: ABC transporter substrate-binding protein [K02064]
* M444_24975: iron ABC transporter permease [K02063]
* M444_24980: iron ABC transporter ATP-binding protein [K02062; EC 7.6.2.15]
* M444_25020: polyamine ABC transporter substrate-binding protein [K11069]
* M444_25070: ABC transporter substrate-binding protein [K11069]
* M444_25075: spermidine/putrescine ABC transporter ATP-binding protein [K11072; EC 7.6.2.11]
* M444_25080: ABC transporter permease [K11071]
* M444_25085: ABC transporter permease [K11070]
* M444_25480: amino acid ABC transporter permease [K10007]
* M444_25485: glutamate ABC transporter permease [K10006]
* M444_25490: glutamate-binding protein [K10005]
* M444_25495: glutamate ABC transporter ATP-binding protein [K10008; EC 7.4.2.1]
* M444_26410: sugar ABC transporter substrate-binding protein [K10200]
* M444_26415: ABC transporter permease [K10201]
* M444_26420: sugar ABC transporter permease [K10202]
* M444_26435: ABC transporter substrate-binding protein [K10543]
* M444_26440: sugar ABC transporter ATP-binding protein [K10545; EC 7.5.2.10]
* M444_26445: ABC transporter permease [K10544]
* M444_26750: sulfate ABC transporter permease [K15554]
* M444_26755: sulfate ABC transporter ATP-binding protein [K15555; EC 7.6.2.14]
* M444_26760: sulfate ABC transporter substrate-binding protein [K15553]
* M444_27255: ABC transporter substrate-binding protein [K09813]
* M444_27260: ABC transporter ATP-binding protein [K09814; EC 7.6.2.-]
* M444_27340: glutamate ABC transporter ATP-binding protein [K10008; EC 7.4.2.1]
* M444_27345: ABC transporter substrate-binding protein [K10005]
* M444_27350: amino acid ABC transporter permease [K10006]
* M444_27355: amino acid ABC transporter permease [K10007]
* M444_27745: ABC transporter [K01995]
* M444_27755: hypothetical protein [K01999]
* M444_28150: ABC transporter [K09692]
* M444_28155: teichoic acid ABC transporter ATP-binding protein [K09693; EC 7.5.2.4]
* M444_28830: glycine/betaine ABC transporter ATP-binding protein [K02000; EC 7.6.2.9]
* M444_28835: glycine/betaine ABC transporter permease [K02001]
* M444_28840: glycine/betaine ABC transporter substrate-binding protein [K02002]
* M444_29565: sugar transporter [K17329]
* M444_30560: glutamate-binding protein [K10005]
* M444_31140: glycine/betaine ABC transporter ATP-binding protein [K02000; EC 7.6.2.9]
* M444_31145: glycine/betaine ABC transporter permease [K02001, K02002]
* M444_35725: sugar ABC transporter substrate-binding protein [K10537]
* M444_35730: ABC transporter [K10539; EC 7.5.2.12]
* M444_35735: sugar ABC transporter permease [K10538]
* M444_37860: phosphate ABC transporter [K05813]

Compounds on the reference map, across all species
Orthophosphate; L-Glutamate; D-Glucose; Heme; Manganese; Glycine; Zinc cation; L-Alanine; L-Lysine; L-Aspartate; Glutathione; Sulfate; L-Arginine; L-Glutamine; L-Serine; Copper; L-Ornithine; L-Phenylalanine; Urea; Nitrite; Sucrose; sn-Glycerol 3-phosphate; D-Fructose; Oligopeptide; Dipeptide; Choline; Glycerol; Biotin; D-Ribose; L-Leucine; Putrescine; L-Histidine; myo-Inositol; N-Acetyl-D-glucosamine; L-Proline; L-Amino acid; D-Mannose; Cobalt ion; D-Xylose; L-Valine; Cellobiose; L-Threonine; Maltose; Adenosine; Lactose; Nitrate; Taurine; Riboflavin; L-Arabinose; HCO3-; Nickel; Inosine; Uridine; Spermidine; Thiosulfate; Deoxyguanosine; D-Galacturonate; Lipopolysaccharide; Thiamine; Xylitol; Guanosine; Mannitol; L-Isoleucine; 5-Aminolevulinate; Pectate; Cytidine; Carnitine; L-Cystine; Raffinose; Erythritol; Deoxyuridine; Deoxyadenosine; Betaine; D-Sorbitol; D-Methionine; Phospholipid; Deoxycytidine; Choline sulfate; Cyclomaltodextrin; alpha,alpha-Trehalose; Orthophosphoric monoester; Hydroxyproline; Inositol 1-phosphate; 4-Trimethylammoniobutanoate; 4-Amino-5-hydroxymethyl-2-methylpyrimidine; Sodium cation; Cyanate; D-Allose; Phthalate; Xylobiose; Bacitracin; Chitobiose; Nopaline; D-Rhamnose; Xanthosine; Lipoprotein; Maltotriose; Maltodextrin; Oleandomycin; Isomaltotriose; Digalacturonate; 2-Aminoethylphosphonate; Galactose oligosaccharide; Methyl beta-D-galactoside; (E)-4-(Trimethylammonio)but-2-enoate; Octopine; Ciprofloxacin; Melibiose; Deoxyinosine; Vitamin B12; Fe(III)hydroxamate; Fe(III)dicitrate; Fe-enterobactin; Molybdate; Norfloxacin; Capsular polysaccharide; Lipo-oligosaccharide; Teichoic acid; Hemine; Sparfloxacin; Moxifloxacin; Polymyxin B; Colistin sulfate; Fe2+; Fe3+; Alkanesulfonate; Coelichelin; AI-2; Mannopine; Nickel(2+); N-Formyl-4-amino-5-aminomethyl-2-methylpyrimidine; alpha-1,5-L-Arabinobiose; alpha-1,5-L-Arabinotriose; alpha-1,5-L-Arabinotetraose; Aldotetraouronic acid; Tungstate; D-Galactofuranose; S-Methyl-L-cysteine; Maltotetraose
